Cardiolipin Biosynthesis CL(a-15:0/a-17:0/18:0/22:0) (SMP0366606)

Organism: Homo sapiens
Category: Metabolite Pathway / Metabolic

Summary
Cardiolipin (CL) is an important component of the inner mitochondrial membrane where it constitutes about 20% of the total lipid composition. It is essential for the optimal function of numerous enzymes that are involved in mitochondrial energy metabolism (Wikipedia). Cardiolipin biosynthesis occurs mainly in the mitochondria, but there also exists an alternative synthesis route for CDP-diacylglycerol that takes place in the endoplasmic reticulum. This second route may supplement this pathway. All membrane-localized enzymes are coloured dark green in the image. First, dihydroxyacetone phosphate (or glycerone phosphate) from glycolysis is used by the cytosolic enzyme glycerol-3-phosphate dehydrogenase [NAD(+)] to synthesize sn-glycerol 3-phosphate. Second, the mitochondrial outer membrane enzyme glycerol-3-phosphate acyltransferase esterifies an acyl-group to the sn-1 position of sn-glycerol 3-phosphate to form 1-acyl-sn-glycerol 3-phosphate (lysophosphatidic acid or LPA). Third, the enzyme 1-acyl-sn-glycerol-3-phosphate acyltransferase converts LPA into phosphatidic acid (PA or 1,2-diacyl-sn-glycerol 3-phosphate) by esterifying an acyl-group to the sn-2 position of the glycerol backbone. PA is then transferred to the inner mitochondrial membrane to continue cardiolipin synthesis. Fourth, magnesium-dependent phosphatidate cytidylyltransferase catalyzes the conversion of PA into CDP-diacylglycerol. Fifth, CDP-diacylglycerol--glycerol-3-phosphate 3-phosphatidyltransferase synthesizes phosphatidylglycerophosphate (PGP). Sixth, phosphatidylglycerophosphatase and protein-tyrosine phosphatase dephosphorylates PGP to form phosphatidylglycerol (PG). Last, cardiolipin synthase catalyzes the synthesis of cardiolipin by transferring a phosphatidyl group from a second CDP-diacylglycerol to PG. It requires a divalent metal cation cofactor.

Reactions among these elements
1. Dihydroxyacetone phosphate + NADH => Glycerol 3-phosphate + NAD; catalyst: Glycerol-3-phosphate dehydrogenase [NAD(+)], cytoplasmic (GPD1)

Proteins
Glycerol-3-phosphate dehydrogenase [NAD(+)], cytoplasmic (GPD1, P21695); 1-Acyl-sn-glycerol-3-phosphate acyltransferase epsilon (AGPAT5, Q9NUQ2); Phosphatidate cytidylyltransferase 2 (CDS2, O95674); CDP-diacylglycerol--glycerol-3-phosphate 3-phosphatidyltransferase, mitochondrial (PGS1, Q32NB8); Phosphatidylglycerophosphatase and protein-tyrosine phosphatase 1 (PTPMT1, Q8WUK0); Cardiolipin synthase (CRLS1, Q9UJA2); Glycerol-3-phosphate acyltransferase

Genes in the diagram
GPAM

Metabolites
Anteisoheptadecanoyl-CoA; Anteisopentadecanoyl-CoA; CDP-DG(18:0/22:0); CDP-DG(a-15:0/a-17:0); Coenzyme A; Cytidine monophosphate; Cytidine triphosphate; Dihydroxyacetone phosphate; Glycerol 3-phosphate; Hydrogen Ion; NAD; NADH; PG(16:0/16:0); Phosphate; Pyrophosphate; Water

References
PMID 16678169, PMID 21173190, PMID 22409430, PMID 18238778, PMID 16460752, PMID 24549054, PMID 7772607, PMID 14702039, PMID 17974005